ModelinRefCondition_dna5mtc (SystemsBioinformatics/cbmpy): genome-scale metabolic model of an organism or community that the file does not name
File ModelinRefCondition_dna5mtc.xml in the GitHub repository SystemsBioinformatics/cbmpy.
Model "FAMESynFBAModel_5a03c09ddb57799ed03435916b9114e0" (cbmpy_fbc_model) generated with CBMPy (0.7.3.346) on Sat, 13 Aug 2016 23:59:52.

The model has 905 reactions, 817 metabolites and 0 genes. Metabolites by compartment: cytosol 696, periplasm 59, extracellular space 52, thylakoid lumen 10.
The model file names no subsystems; reactions are grouped by the subsystem or pathway that their identifiers have in BiGG, VMH, KEGG or MetaCyc, so a group may be only a fragment of its pathway.

Subsystems (reactions, genes):
- Cell Envelope Biosynthesis: 70, 0
- Cofactor and Prosthetic Group Biosynthesis: 67, 0
- Exchange and demand reactions: 61, 0
- Reactions with no subsystem: 47, 0
- Transport, Outer Membrane Porin: 44, 0
- Nucleotide Salvage Pathway: 40, 0
- Transport: 35, 0
- Arginine and proline metabolism: 34, 0
- Fatty acid biosynthesis: 30, 0
- Glycerophospholipid metabolism: 24, 0
- Transport, Inner Membrane: 23, 0
- Galactolipids metabolism: 23, 0
- Glycolysis / Gluconeogenesis: 22, 0
- Alternate Carbon Metabolism: 19, 0
- Tyrosine, Tryptophan, and Phenylalanine Metabolism: 19, 0
- tRNA charging: 19, 0
- Porphyrin and chlorophyll metabolism: 19, 0
- Purine and Pyrimidine Biosynthesis: 17, 0
- Oxidative Phosphorylation: 16, 0
- Valine, leucine, and isoleucine metabolism: 14, 0
- Carotenoid biosynthesis: 13, 0
- Pentose phosphate pathway: 12, 0
- Folate Metabolism: 12, 0
- Photosynthesis: 11, 0
- Inorganic Ion Transport and Metabolism: 11, 0
- Sulfolipid Biosynthesis: 10, 0
- Histidine metabolism: 10, 0
- Threonine and Lysine Metabolism: 10, 0
- Citric Acid Cycle: 7, 0
- Ubiquinone and other pterpenoids biosynthesis: 7, 0
- Alanine and Aspartate Metabolism: 6, 0
- Cysteine Metabolism: 6, 0
- Glutamate metabolism: 6, 0
- Lipopolysaccharide Biosynthesis / Recycling: 5, 0
- Pyruvate metabolism: 5, 0
- Glyoxylate and dicarboxylate metabolism: 5, 0
- Nitrogen metabolism: 5, 0
- Methionine Metabolism: 5, 0
- Vitamins and Cofactor Biosynthesis: 4, 0
- Riboflavin metabolism: 3, 0
- Starch and sucrose metabolism: 3, 0
- Fructose and mannose metabolism: 3, 0
- Terpenoid backbone biosynthesis: 3, 0
- Methylglyoxal Metabolism: 3, 0
- Anaplerotic Reactions: 3, 0
- Membrane Lipid Metabolism: 3, 0
- Peptidoglycan biosynthesis: 2, 0
- Vitamin B6 metabolism: 2, 0
- Butanoate metabolism: 2, 0
- Glyoxylate Metabolism: 2, 0
- Cofactor biosynthesis: Vitamin B12: 2, 0
- Heme Degradation: 2, 0
- PHB byosynthesis: 2, 0
- Nucleotides: 2, 0
- cyanophycin metabolism: 2, 0
- Central Metabolism: 2, 0
- Steroid biosynthesis: 2, 0
- Purine metabolism: 2, 0
- NAD Metabolism: 2, 0
- Pyrimidine metabolism: 2, 0
- Gluconeogenesis: 2, 0
- Glycine, serine, alanine, and threonine metabolism: 2, 0
- Polyprenyl Metabolism: 2, 0
- Glycogen and sucrose metabolism: 2, 0
- Tyrosine metabolism: 2, 0
- Folate biosynthesis: 2, 0
- Galactose metabolism: 2, 0
- Glutathione metabolism: 2, 0
- Glycine and Serine Metabolism: 2, 0
- Purine synthesis: 2, 0
- Transport: Thylakoid Membrane: 2, 0
- Nucleotide Metabolism: 1, 0
- Tetrahydrobiopterin: 1, 0
- ROS Detoxification: 1, 0
- Respiration: 1, 0
- Carbon fixation: 1, 0
- TCA cycle: 1, 0
- Amino Acid Metabolism: 1, 0
- Sulfur Cysteine and methionine metabolism: 1, 0
- Sterol Metabolism: 1, 0
- beta-Alanine metabolism: 1, 0
- Pyridoxine Metabolism: 1, 0
- Hydrogen production: 1, 0
- Phenylalanine metabolism: 1, 0
- Transport, Outer Membrane: 1, 0
- Cholesterol metabolism: 1, 0
- Thiamin Biosynthesis: 1, 0
- Thiamine metabolism: 1, 0
- CoA Biosynthesis: 1, 0
- Transport, extracellular: 1, 0
- Urea cycle/amino group metabolism: 1, 0
- Calvin cycle/Pentose phosphate pathway: 1, 0
- Biomass and maintenance functions: 1, 0
- IMP Biosynthesis: 1, 0
- Transport, ABC system: 1, 0
- Vitamin B12 metabolism: 1, 0
- COA SYNTHESIS: 1, 0
- Tryptophan metabolism: 1, 0
- Peptidoglycan Metabolism: 1, 0
- Cofactor and Prosthetic Group Biosynthesis, Porphyrin and Chlorophyll Metabolism: 1, 0
- Heme synthesis: 1, 0
- Inositol phosphate metabolism: 1, 0
- Terpenoid Biosynthesis: 1, 0
- Phenylalanine, tyrosine and tryptophan biosynthesis: 1, 0
- Glycerolipid metabolism: 1, 0
- Phylloquinone biosynthesis: 1, 0
- Glycine, serine and threonine metabolism: 1, 0
- Methionine and cysteine metabolism: 1, 0
- UREA CYCLE: 1, 0
- Photorespiration/Glyoxylate Degredation: 1, 0
- Aminosugar metabolism: 1, 0
- Carbohydrate Metabolism: 1, 0

Biomass reaction BiomassLipid: 0.13211 Digalactosyl-diacylglycerol(n-C16) + 0.009757 Digalactosyl-diacylglycerol(n-C16_1) + 0.00226 Digalactosyl-diacylglycerol(n-C18_0) + 0.002953 Digalactosyl-diacylglycerol(n-C18_1) + 0.002953 Digalactosyl-diacylglycerol(n-C18_1) + 0.033727 Digalactosyl-diacylglycerol(n-C18_2) + 0.073361 Digalactosyl-diacylglycerol(n-C18_3) + 0.000963 Digalactosyl-diacylglycerol(n-C18_3) + 0.00398 Digalactosyl-diacylglycerol(n-C18_4) + 0.192938 1,2-Diacyl-3-beta-D-galactosyl-sn-glycerol (n-C16) + 0.01123 1,2-Diacyl-3-beta-D-galactosyl-sn-glycerol (n-C16_1) + 0.000497 1,2-Diacyl-3-beta-D-galactosyl-sn-glycerol (n-C18_0) + 0.004602 1,2-Diacyl-3-beta-D-galactosyl-sn-glycerol (n-C18_1) + 0.004602 1,2-Diacyl-3-beta-D-galactosyl-sn-glycerol (n-C18_1) + 0.061434 1,2-Diacyl-3-beta-D-galactosyl-sn-glycerol (n-C18_2) + 0.091587 1,2-Diacyl-3-beta-D-galactosyl-sn-glycerol (n-C18_3) + 0.00046 1,2-Diacyl-3-beta-D-galactosyl-sn-glycerol (n-C18_3) + 0.002761 1,2-Diacyl-3-beta-D-galactosyl-sn-glycerol (n-C18_4) + 0.05087 Phosphatidylglycerol (dihexadecanoyl, n-C16_0) + 0.000867 Phosphatidylglycerol (dihexadec-9-enoyl, n-C16_1) + 0.001744 Phosphatidylglycerol (dioctadecanoyl, n-C18_0) + 0.003246 Phosphatidylglycerol (dioctadec-9-enoyl, n-C18_1) + 0.003246 Phosphatidylglycerol (dioctadec-enoyl, n-C18_1) + 0.032967 Phosphatidylglycerol (dioctadec-9-12-dienoyl, n-C18_2) + 6e-06 Phosphatidylglycerol (dioctadec-6-9-12-trienoyl, n-C18_3) + 0.008236 Phosphatidylglycerol (dioctadec-9-12-15-trienoyl, n-C18_3) + 6e-06 Phosphatidylglycerol (dioctadec-6-9-12-15-tetraenoyl, n-C18_4) + 0.151958 Sulfoquinovosyldiacylglycerol (n-C16_0) + 0.017555 Sulfoquinovosyldiacylglycerol (n-C16_1) + 0.003336 Sulfoquinovosyldiacylglycerol (n-C18_0) + 0.01952 Sulfoquinovosyldiacylglycerol (n-C18_1) + 0.01952 Sulfoquinovosyldiacylglycerol (n-C18_1) + 0.051887 Sulfoquinovosyldiacylglycerol (n-C18_2) + 0.001606 Sulfoquinovosyldiacylglycerol (n-C18_3) + 0.002224 Sulfoquinovosyldiacylglycerol (n-C18_3) + 6e-06 Sulfoquinovosyldiacylglycerol (n-C18_4) => Biomass Lipid

Biomass reaction BiomassProtein: 0.0849442 L-Alanine + 0.050423 L-Arginine + 0.0405602 L-Asparagine + 0.050323 L-Aspartate + 0.00996374 L-Cysteine + 0.0556556 L-Glutamine + 0.0605881 L-Glutamate + 0.0738726 Glycine + 0.018619 L-Histidine + 0.0628011 L-Isoleucine + 0.114131 L-Leucine + 0.0418688 L-Lysine + 0.0196255 L-Methionine + 0.040158 L-Phenylalanine + 0.0513274 L-Proline + 0.0580707 L-Serine + 0.0549512 L-Threonine + 0.0154991 L-Tryptophan + 0.0291865 L-Tyrosine + 0.0674315 L-Valine + 4.32 ATP + 4.32 H2O => 4.32 ADP + 4.32 Phosphate + 4.32 H+ + Biomass Protein